Selenocompound metabolism in Clostridiales bacterium UBA4224 (metagenomic species pangenome msp_0450)
Subsystem of Gut microbiome atlas model msp_0450, a genome-scale metabolic model of Clostridiales bacterium UBA4224 (metagenomic species pangenome msp_0450). It holds 5 reactions.
The model file names no subsystems; reactions are grouped by the subsystem or pathway that their identifiers have in BiGG, VMH, KEGG or MetaCyc, so a group may be only a fragment of its pathway.

1. Selenomethionine methanethiol-lyase (deaminating), EC 4.4.1.11
   H2O + Selenomethionine <=> NH3 + 2-Oxobutyrate + Methaneselenol  (cytosol)

2. ATP:sulfate adenylyltransferase, EC 2.7.7.4
   ATP + Selenate <=> PPi + Adenylylselenate  (cytosol)

3. Selenocystathionine L-homocysteine-lyase (deaminating), EC 4.4.1.8
   H2O + Selenocystathionine => NH3 + Pyruvate + Selenohomocysteine  (cytosol)

4. Hydrogen selenide:NADP+ oxidoreductase, EC 1.8.1.-
   3 NADPH + 3 H+ + Selenite => 3 H2O + 3 NADP + Selenide  (cytosol)

5. ATP:selenide, water phosphotransferase, EC 2.7.9.3
   H2O + ATP + Selenide <=> Phosphate + AMP + 2 H+ + Selenophosphate  (cytosol)